filtered-Reactions.tbl (DriesClose/Validation-PaRMMoSaHN): CDP-diacylglycerol biosynthesis I
Organism: an organism or community that the file does not name
17 reactions and 2 genes.

- H+ + NADH + Glycerone-phosphate -> NAD + Glycerol-3-phosphate in the cytosol. sn-Glycerol-3-phosphate:NAD+ 2-oxidoreductase (EC 1.1.1.8), encoded by MAHDIM_07610.
- H+ + NADPH + Glycerone-phosphate -> NADP + Glycerol-3-phosphate in the cytosol. sn-Glycerol-3-phosphate:NADP+ 2-oxidoreductase (EC 1.1.1.94), encoded by MAHDIM_07610.
- CTP + 1,2-diacyl-sn-glycerol 3-phosphate <-> PPi + H+ + CDP-diacylglycerol in the cytosol. CTP:phosphatidate cytidyltransferase (EC 2.7.7.41), encoded by MAHDIM_12135.
- CTP + 1,2-didodecanoyl-sn-glycerol 3-phosphate -> PPi + H+ + CDP-1,2-didodecanoylglycerol in the cytosol. CDP-diacylglycerol synthetase (n-C12:0) (EC 2.7.7.41), encoded by MAHDIM_12135.
- CTP + 1,2-ditetradecanoyl-sn-glycerol 3-phosphate -> PPi + H+ + CDP-1,2-ditetradecanoylglycerol in the cytosol. CDP-diacylglycerol synthetase (n-C14:0) (EC 2.7.7.41), encoded by MAHDIM_12135.
- CTP + 1,2-ditetradec-7-enoyl-sn-glycerol 3-phosphate -> PPi + H+ + CDP-1,2-ditetradec-7-enoylglycerol in the cytosol. CDP-diacylglycerol synthetase (n-C14:1) (EC 2.7.7.41), encoded by MAHDIM_12135.
- CTP + 1,2-dihexadecanoyl-sn-glycerol 3-phosphate -> PPi + H+ + CDP-1,2-dihexadecanoylglycerol in the cytosol. CDP-diacylglycerol synthetase (n-C16:0) (EC 2.7.7.41), encoded by MAHDIM_12135.
- CTP + 1,2-dihexadec-9-enoyl-sn-glycerol 3-phosphate -> PPi + H+ + CDP-1,2-dihexadec-9-enoylglycerol in the cytosol. CDP-diacylglycerol synthetase (n-C16:1) (EC 2.7.7.41), encoded by MAHDIM_12135.
- CTP + 1,2-dioctadecanoyl-sn-glycerol 3-phosphate -> PPi + H+ + CDP-1,2-dioctadecanoylglycerol in the cytosol. CDP-diacylglycerol synthetase (n-C18:0) (EC 2.7.7.41), encoded by MAHDIM_12135.
- CTP + 1,2-dioctadec-11-enoyl-sn-glycerol 3-phosphate -> PPi + H+ + CDP-1,2-dioctadec-11-enoylglycerol in the cytosol. CDP-diacylglycerol synthetase (n-C18:1) (EC 2.7.7.41), encoded by MAHDIM_12135.
- CTP + 1,2-diisoheptadecanoyl-sn-glycerol 3-phosphate <-> PPi + H+ + CDP-1,2-diisoheptadecanoylglycerol in the cytosol. isoheptadecanoyl-phosphatidate cytidylyltransferase (EC 2.7.7.41), encoded by MAHDIM_12135.
- CTP + 1,2-dianteisoheptadecanoyl-sn-glycerol 3-phosphate <-> PPi + H+ + CDP-1,2-dianteisoheptadecanoylglycerol in the cytosol. anteisoheptadecanoyl-phosphatidate cytidylyltransferase (EC 2.7.7.41), encoded by MAHDIM_12135.
- CTP + 1,2-diisotetradecanoyl-sn-glycerol 3-phosphate <-> PPi + H+ + CDP-1,2-diisotetradecanoylglycerol in the cytosol. isotetradecanoyl-phosphatidate cytidylyltransferase (EC 2.7.7.41), encoded by MAHDIM_12135.
- CTP + 1,2-diisopentadecanoyl-sn-glycerol 3-phosphate <-> PPi + H+ + CDP-1,2-diisopentadecanoylglycerol in the cytosol. isopentadecanoyl-phosphatidate cytidylyltransferase (EC 2.7.7.41), encoded by MAHDIM_12135.
- CTP + 1,2-dianteisopentadecanoyl-sn-glycerol 3-phosphate <-> PPi + H+ + CDP-1,2-dianteisopentadecanoylglycerol in the cytosol. anteisopentadecanoyl-phosphatidate cytidylyltransferase (EC 2.7.7.41), encoded by MAHDIM_12135.
- CTP + 1,2-diisohexadecanoyl-sn-glycerol 3-phosphate <-> PPi + H+ + CDP-1,2-diisohexadecanoylglycerol in the cytosol. isohexadecanoyl-phosphatidate cytidylyltransferase (EC 2.7.7.41), encoded by MAHDIM_12135.
- CTP + 2-O-(3’-hydroxy)geranyl-3-O-geranyl-sn-glycerol -> PPi + CDP-2-O-(3’-hydroxy)geranyl-3-O-geranyl-sn-glycerol in the cytosol. CDP-2-O-(3'-hydroxy)geranyl-3-O-geranyl-sn-glycerol synthase (EC 2.7.7.41), encoded by MAHDIM_12135.

Genes: MAHDIM_07610, MAHDIM_12135